One subsystem of Skeletal Muscle ['T3(81403)'] (ACabbia/tissueModels-distance), a genome-scale metabolic model of an organism or community that the file does not name: 12 reactions and 12 genes.
The model file names no subsystems; reactions are grouped by the subsystem or pathway that their identifiers have in BiGG, VMH, KEGG or MetaCyc, so a group may be only a fragment of its pathway.

1. RE1447, EC 3.1.3.66, 3.1.3.78
   H2O + 1-phosphatidyl-1D-myo-inositol 4,5-bisphosphate ⇌ 5 H+ + 1-phosphatidyl-1D-myo-inositol 5-phosphate(3-) + phosphate  (nucleus)

2. RE1448
   H2O + 1-phosphatidyl-1D-myo-inositol 5-phosphate(3-) ⇌ 1-phosphatidyl-1D-myo-inositol(1-) + phosphate  (nucleus)

3. RE2972, EC 2.7.1.149
   ATP(4-) + 4 H+ + 1-phosphatidyl-1D-myo-inositol 5-phosphate(3-) → ADP(3-) + 1-phosphatidyl-1D-myo-inositol 4,5-bisphosphate  (Golgi apparatus)
   Genes: HGNC:8983 or HGNC:8984

4. RE2973
   ATP(4-) + 1-phosphatidyl-1D-myo-inositol 5-phosphate(3-) → ADP(3-) + H+ + 1-phosphatidyl-1D-myo-inositol 3,5-bisphosphate(5-)  (Golgi apparatus)
   Genes: HGNC:8971 or HGNC:8972 or HGNC:8973

5. RE1957
   ATP(4-) + 1-phosphatidyl-1D-myo-inositol 3,5-bisphosphate(5-) → ADP(3-) + H+ + 1-phosphatidyl-1D-myo-inositol 3,4,5-trisphosphate(7-)  (Golgi apparatus)
   Genes: HGNC:8994 or HGNC:8995 or HGNC:8996

6. RE2974, EC 2.7.1.150
   ATP(4-) + 1-phosphatidyl-1D-myo-inositol 3-phosphate(3-) → ADP(3-) + H+ + 1-phosphatidyl-1D-myo-inositol 3,5-bisphosphate(5-)  (Golgi apparatus)
   Genes: HGNC:8994 or HGNC:8995 or HGNC:8996

7. RE3270
   H2O + 1-phosphatidyl-1D-myo-inositol 3-phosphate(3-) ⇌ 1-phosphatidyl-1D-myo-inositol(1-) + phosphate  (cytoplasm)

8. RE3273
   H2O + 1-phosphatidyl-1D-myo-inositol(1-) ⇌ H+ + myo-inositol + phosphatidate(2-)  (cytoplasm)
   Genes: HGNC:9068

9. RE1447, EC 3.1.3.66, 3.1.3.78
   H2O + 1-phosphatidyl-1D-myo-inositol 4,5-bisphosphate ⇌ 5 H+ + 1-phosphatidyl-1D-myo-inositol 5-phosphate(3-) + phosphate  (mitochondrion)

10. RE2972, EC 2.7.1.149
   ATP(4-) + 4 H+ + 1-phosphatidyl-1D-myo-inositol 5-phosphate(3-) → ADP(3-) + 1-phosphatidyl-1D-myo-inositol 4,5-bisphosphate  (mitochondrion)
   Genes: HGNC:8983 or HGNC:8984

11. RE1957
   ATP(4-) + 1-phosphatidyl-1D-myo-inositol 3,5-bisphosphate(5-) → ADP(3-) + H+ + 1-phosphatidyl-1D-myo-inositol 3,4,5-trisphosphate(7-)  (endoplasmic reticulum)
   Genes: HGNC:23786 or HGNC:8997 or HGNC:8998

12. RE3268
   H2O + 1-phosphatidyl-1D-myo-inositol 3,4,5-trisphosphate(7-) ⇌ 1-phosphatidyl-1D-myo-inositol 3,5-bisphosphate(5-) + phosphate  (endoplasmic reticulum)

Subsystem: PHOSPHATIDYLINOSITOL PHOSPHATE METABOLISM